MetaCyc:L-tyrosine degradation I in an organism or community that the file does not name
Subsystem of Model Exported from COBRA Toolbox (emilpaulitz/PCM), a genome-scale metabolic model of an organism or community that the file does not name. It holds 3 reactions and 20 genes.

reaction | equation | compartment | EC | gene rule | PMID
R00734: L-tyrosine:2-oxoglutarate aminotransferase | alpha-Ketoglutarate, 2-Oxoglutarate + H+, proton + L-Tyrosine <-> Glutamate + 3-(4-Hydroxyphenyl)pyruvate | chloroplast | 2.6.1.1, 2.6.1.9 | LOC121971164 or LOC121976504 or LOC122031878 or LOC122034202 or lcl_NC_055986.1_prot_XP_042397650.1_5318 or lcl_NC_055987.1_prot_XP_042454513.1_5349 or lcl_NC_055987.1_prot_XP_042454514.1_5350 or lcl_NC_056003.1_prot_XP_042436658.1_3799 or lcl_NC_056007.1_prot_XP_042449277.1_1696 or lcl_NC_056007.1_prot_XP_042449278.1_1695 | -
R02521: 4-hydroxyphenylpyruvate:oxygen oxidoreductase (hydroxylating,decarboxylating); 1.13.11.27 | O2, oxygen + 3-(4-Hydroxyphenyl)pyruvate -> CO2, carbon dioxide + Homogentisate | chloroplast | 1.13.11.27 | AT1G06570 | -
R01364: 4-fumarylacetoacetate fumarylhydrolase | 2 H+, proton + Fumarate + Acetoacetate -> H2O, water + 4-Fumarylacetoacetate | chloroplast | 3.7.1.2 | GRMZM2G177937_T02.CDS or GRMZM2G177937_T01.CDS or GRMZM2G177937_T03.CDS or GRMZM2G088305_T01.CDS or GRMZM2G029566_T02.CDS or GRMZM2G093359_T02.CDS or GRMZM2G029566_T01.CDS or GRMZM2G093359_T01.CDS or GRMZM2G029566_T03.CDS | -